AGORA2 Escherichia coli KTE15: Pyruvate metabolism
Organism: Escherichia coli KTE15
34 reactions and 79 genes.

- H2O + S-(2-Hydroxyacyl)glutathione <=> 2-Hydroxy carboxylate + Reduced glutathione in the cytosol. S-(2-Hydroxyacyl)glutathione hydrolase, encoded by WP_001305312.1.
- Reduced glutathione + methylglyoxal => (R)-S-lactoylglutathionate(1-) in the cytosol. Lactoylglutathione Lyase (EC 4.4.1.5), encoded by WCU_RS16970 or WP_001237802.1. Rhea 19072; KEGG R02530; MetaNetX MNXR100355.
- H2O + (R)-S-lactoylglutathionate(1-) => Reduced glutathione + H+ + D-lactate in the cytosol. Hydroxyacylglutathione Hydrolase (EC 3.1.2.6), encoded by (WP_001052743.1 or WCU_RS24110) or WP_001305312.1. Rhea 25248; KEGG R01736; MetaNetX MNXR100353.
- 2 Ferricytochrome c + D-lactate => 2 Ferrocytochrome C + 2 H+ + Pyruvate in the cytosol. D-Lactate dehydrogenase irreversible (EC 1.1.2.4, 1.1.2.5), encoded by WCU_RS17955 or WCU_RS14245 or WP_000097369.1. MetaNetX MNXR68632.
- 2-Oxobutanoate + H+ + Pyruvate => (S)-2-Aceto-2-hydroxybutanoate + CO2 in the cytosol. 2-aceto-2-hydroxybutanoate synthase (EC 2.2.1.6), encoded by WP_000168476.1 or WP_000751618.1. MetaNetX MNXR76182.
- D-lactate + NAD+ <=> H+ + NADH + Pyruvate in the cytosol. D-Lactate Dehydrogenase (EC 1.1.1.28), encoded by (WCU_RS17955 or WCU_RS14245 or WP_000097369.1) or (WCU_RS17955 or WP_000097369.1 or WCU_RS14245). Rhea 16372; KEGG R00704; MetaNetX MNXR101037.
- CoA + Pyruvate => Acetyl-CoA + Formate in the cytosol. pyruvate formate lyase (EC 2.3.1.54), encoded by (WCU_RS04350 or WCU_RS21175 or WCU_RS09350) or (WCU_RS20770 or WCU_RS04345 or WCU_RS21170). MetaNetX MNXR4175.
- Acetaldehyde + CoA + NAD+ <=> Acetyl-CoA + H+ + NADH in the cytosol. acetaldehyde dehydrogenase (acetylating) (EC 1.2.1.10), encoded by WCU_RS18495 or WCU_RS12805. MetaNetX MNXR353.
- Acetyl-CoA + Carboxybiotin-carboxyl-carrier protein => Holocarboxylase (biotin covalent bound to Lys residue of apoC) + Malonyl-CoA in the cytosol. Acetyl-CoA:carbon-dioxide ligase (ADP-forming) (EC 6.4.1.2), encoded by WCU_RS00090 and WCU_RS13350. MetaNetX MNXR48676.
- Acetyl-CoA + CO2 + Reduced ferredoxin <=> CoA + Oxidized ferredoxin + H+ + Pyruvate in the cytosol. Pyruvate-flavodoxin oxidoreductase (EC 1.2.7.-) (EC 1.2.7.1), encoded by WCU_RS17970. MetaNetX MNXR84837.
- H2O + Pyruvate + Ubiquinone-8 => Acetate + CO2 + Ubiquinol-8 in the cytosol. pyruvate oxidase (EC 1.2.2.2), encoded by WCU_RS20935. MetaNetX MNXR55841.
- Acetate + ATP <=> Acetyl phosphate + ADP in the cytosol. acetate kinase (EC 2.7.2.1), encoded by (WCU_RS09345 or WCU_RS13450 or WP_000095707.1) or WCU_RS09345. MetaNetX MNXR390.
- Acetyl phosphate + H2O => Acetate + H+ + phosphate in the cytosol. acylphosphatase (2) (EC 3.6.1.7), encoded by WCU_RS20480. MetaNetX MNXR461.
- Acetate + Diphosphate => Acetyl phosphate + phosphate in the cytosol. Pyrophosphate:acetate phosphotransferase, encoded by WCU_RS22740 or WP_000240545.1 or WP_000037984.1 or WP_000661659.1 or WP_000428627.1 or WCU_RS05005 or WCU_RS01955 or WP_000855373.1 or WCU_RS23595. MetaNetX MNXR8294.
- Acetyl-CoA + phosphate <=> Acetyl phosphate + CoA in the cytosol. phosphotransacetylase (EC 2.3.1.8), encoded by WP_000086709.1 or WCU_RS13445. MetaNetX MNXR4502.
- H+ + O2 + phosphate + Pyruvate => Acetyl phosphate + CO2 + Hydrogen peroxide in the cytosol. pyruvate oxidase (EC 1.2.3.3), encoded by WP_000815373.1. MetaNetX MNXR4372.
- Formate + H+ => CO2 + Hydrogen in the cytosol. Formate-hydrogen lyase (EC 1.2.1.2, 1.12.1.2), no gene assigned. MetaNetX MNXR68996.
- D-lactate + Ubiquinone-8 => Pyruvate + Ubiquinol-8 in the cytosol. D-lactate dehydrogenase (EC 1.1.2.4), encoded by WP_000097369.1 or WCU_RS14245 or WCU_RS17955. MetaNetX MNXR69308.
- (3S)-citramalyl-CoA(5-) <=> H2O + itaconyl-CoA(5-) in the cytosol. L-Citramalyl-CoA hydro-lyase, encoded by WCU_RS05710.
- Aminoacetaldehyde + H2O + NAD+ <=> Glycine + 2 H+ + NADH in the cytosol. aldehyde dehydrogenase (aminoacetaldehyde, nad[c]) (EC 1.2.1.3), encoded by WP_000183974.1 or WP_001075697.1 or WP_000115980.1 or WP_000153502.1. MetaNetX MNXR27865.
- (R)-Acetoin <=> (S)-Acetoin in the cytosol. (R)-Acetoin racemase, encoded by WCU_RS07295 or WP_000816280.1.
- NAD+ + (S)-2-Hydroxyglutarate <=> 2-Oxoglutarate + H+ + NADH in the cytosol. (S)-alpha-hydroxyglutarate dehydrogenase, encoded by WP_001350145.1.
- CO2 + NADH + Succinyl-CoA => 2-Oxoglutarate + CoA + NAD+ in the cytosol. 2-Oxogluterate synthase (EC 1.2.4.2, 1.8.1.4, 2.3.1.61), encoded by (WCU_RS03800 or WCU_RS21630 or WP_001350406.1) or WCU_RS03790 or (WCU_RS03795 or WCU_RS21625). MetaNetX MNXR595.
- D-Glyceraldehyde + H+ + NADH <=> Glycerol + NAD+ in the cytosol. alcohol dehydrogenase (glycerol) (EC 1.1.1.1), encoded by WP_000737378.1 or WP_001519241.1 or WCU_RS18495 or WP_000234751.1 or WCU_RS04725 or WCU_RS17620 or WCU_RS06230 or WP_001058819.1 or WCU_RS23585 or WCU_RS01865 or WCU_RS21810. MetaNetX MNXR68334.
- glycerone + Phosphoenolpyruvate => Dihydroxyacetone phosphate + Pyruvate in the cytosol. Dihydroxyacetone phosphotransferase (EC 2.7.1.121), encoded by (WCU_RS01400 or WCU_RS18700) or (WCU_RS01400 or WCU_RS18700) or (WCU_RS18700 or WCU_RS01400) or WCU_RS18695 or (WCU_RS18700 or WCU_RS01400) or WCU_RS18690. MetaNetX MNXR1539.
- Dihydroxyacetone phosphate => methylglyoxal + phosphate in the cytosol. Methylglyoxal Synthase (EC 4.2.3.3), encoded by WCU_RS20505 or WP_001295939.1. Rhea 17940; KEGG R01016; MetaNetX MNXR101551.
- H2O + (S)-lactaldehyde + NAD+ => 2 H+ + L-lactate + NADH in the cytosol. Lactaldehyde Dehydrogenase (EC 1.2.1.22), encoded by WCU_RS06240 or WCU_RS17905. Rhea 14280; KEGG R01446; MetaNetX MNXR101018.
- L-lactate => Acetaldehyde + Formate in the cytosol. S lactate acetaldehyde lyase formate forming, encoded by WCU_RS01115.
- 2 Ferricytochrome c + L-lactate => 2 Ferrocytochrome C + 2 H+ + Pyruvate in the cytosol. L-Lactate dehydrogenase, irreversible, encoded by WCU_RS06155 or WCU_RS02940.
- L-lactate + Ubiquinone-8 => Pyruvate + Ubiquinol-8 in the cytosol. L-Lactate dehydrogenase (ubiquinone) (EC 1.1.2.3), encoded by WCU_RS06155 or WCU_RS02940. MetaNetX MNXR55668.
- L-lactate + Menaquinone 8 => Menaquinol 8 + Pyruvate in the cytosol. L-Lactate dehydrogenase (menaquinone) (EC 1.1.2.3), encoded by WCU_RS06155 or WCU_RS02940. MetaNetX MNXR69304.
- glycolaldehyde + H+ + NADH <=> 1,2-Ethanediol + NAD+ in the cytosol. Lactaldehyde reductase (glycolaldehyde), encoded by WP_001350150.1 or WCU_RS11115. MetaNetX MNXR14888.
- L-malate + NADP+ => CO2 + NADPH + Pyruvate in the cytosol. Malic Enzyme (NADP) (EC 1.1.1.40), encoded by WCU_RS12765 or WP_000342654.1. Rhea 18256; KEGG R00216; MetaNetX MNXR101443.
- CO2 + H2O + Phosphoenolpyruvate => H+ + Oxaloacetate + phosphate in the cytosol. phosphoenolpyruvate carboxylase (EC 4.1.1.31), encoded by WP_001005579.1 or WCU_RS04325.

Genes: WP_001305312.1, WCU_RS05710, WP_000183974.1, WP_001075697.1, WP_000115980.1, WP_000153502.1, WCU_RS18495, WCU_RS12805, WCU_RS00090, WCU_RS13350, WP_000168476.1, WP_000751618.1, WCU_RS09345, WCU_RS13450, WP_000095707.1, WCU_RS07295, WP_000816280.1, WCU_RS20480, WP_001350145.1, WCU_RS03800, WCU_RS21630, WP_001350406.1, WCU_RS03790, WCU_RS03795, WCU_RS21625, WP_000737378.1, WP_001519241.1, WP_000234751.1, WCU_RS04725, WCU_RS17620, WCU_RS06230, WP_001058819.1, WCU_RS23585, WCU_RS01865, WCU_RS21810, WCU_RS01400, WCU_RS18700, WCU_RS18695, WCU_RS18690, WCU_RS17955, WCU_RS14245, WP_000097369.1, WP_001052743.1, WCU_RS24110, WCU_RS01115, WCU_RS06240, WCU_RS17905, WP_001350150.1, WCU_RS11115, WCU_RS16970, WP_001237802.1, WCU_RS06155, WCU_RS02940, WCU_RS12765, WP_000342654.1, WCU_RS20505, WP_001295939.1, WCU_RS04350, WCU_RS21175, WCU_RS09350, WCU_RS20770, WCU_RS04345, WCU_RS21170, WCU_RS17970, WCU_RS20935, WP_001005579.1, WCU_RS04325, WCU_RS22740, WP_000240545.1, WP_000037984.1, WP_000661659.1, WP_000428627.1, WCU_RS05005, WCU_RS01955, WP_000855373.1, WCU_RS23595, WP_000086709.1, WCU_RS13445, WP_000815373.1